Gut microbiome atlas model msp_0307: Arginine and proline metabolism
Organism: Dorea longicatena 1 (metagenomic species pangenome msp_0307)
22 reactions.
The model file names no subsystems; reactions are grouped by the subsystem or pathway that their identifiers have in BiGG, VMH, KEGG or MetaCyc, so a group may be only a fragment of its pathway.

1. L-Arginine carboxy-lyase (rxn00405), EC 4.1.1.19
   L-Arginine + H+ -> CO2 + Agmatine  (cytosol)

2. N2-Acetyl-L-ornithine amidohydrolase (rxn00469), EC 3.5.1.14, 3.5.1.16
   H2O + N-Acetylornithine -> Acetate + Ornithine  (cytosol)

3. L-Ornithine carboxy-lyase (rxn00470), EC 4.1.1.17
   Ornithine + H+ -> CO2 + Putrescine  (cytosol)

4. Acetyl-CoA:alkane-alpha,omega-diamine N-acetyltransferase (rxn00855), EC 2.3.1.57
   Acetyl-CoA + Putrescine -> CoA + H+ + N-Acetylputrescine  (cytosol)

5. L-Ornithine ammonia-lyase(cyclizing) (rxn00471), EC 4.3.1.12
   Ornithine -> NH3 + H+ + L-Proline  (cytosol)

6. L-Proline:NAD+ 5-oxidoreductase (rxn00929), EC 1.5.1.2
   NAD + L-Proline <-> NADH + H+ + 1-Pyrroline-5-carboxylate  (cytosol)

7. L-Proline:NADP+ 5-oxidoreductase (rxn00931), EC 1.5.1.2
   NADP + L-Proline <-> NADPH + H+ + 1-Pyrroline-5-carboxylate  (cytosol)

8. L-Proline racemase (rxn00933), EC 5.1.1.4
   L-Proline <-> D-Proline  (cytosol)

9. 5-Aminopentanoate:lipoate oxidoreductase (cyclizing) (rxn02029), EC 1.4.1.12, 1.21.4.1
   H+ + D-Proline + Dihydrolipoate -> 5-Aminopentanoate + Lipoate  (cytosol)

10. Carbamoyl-phosphate:L-ornithine carbamoyltransferase (rxn01019), EC 2.1.3.3
   Ornithine + Carbamoylphosphate -> Phosphate + 2 H+ + Citrulline  (cytosol)

11. N2-Acetyl-L-ornithine:L-glutamate N-acetyltransferase (rxn01636), EC 2.3.1.35
   L-Glutamate + N-Acetylornithine <-> Ornithine + N-Acetyl-L-glutamate  (cytosol)

12. ATP:N-acetyl-L-glutamate 5-phosphotransferase (rxn01917), EC 2.7.2.8
   ATP + H+ + N-Acetyl-L-glutamate <-> ADP + n-acetylglutamyl-phosphate  (cytosol)

13. N-Acetyl-L-glutamate-5-semialdehyde:NADP+ 5-oxidoreductase (rxn02465), EC 1.2.1.38
   NADP + Phosphate + 2-Acetamido-5-oxopentanoate <-> NADPH + n-acetylglutamyl-phosphate  (cytosol)

14. N-Carbamoylputrescine amidohydrolase (rxn00853), EC 3.5.1.53
   H2O + 2 H+ + N-Carbamoylputrescine -> CO2 + NH3 + Putrescine  (cytosol)

15. 4-Aminobutyraldehyde:NAD+ oxidoreductase (rxn01459), EC 1.2.1.3
   H2O + NADP + 4-Aminobutanal -> NADPH + 2 H+ + GABA  (cytosol)

16. N2-Acetyl-L-ornithine:2-oxoglutarate aminotransferase (rxn01637), EC 2.6.1.11
   2-Oxoglutarate + N-Acetylornithine <-> L-Glutamate + 2-Acetamido-5-oxopentanoate  (cytosol)

17. Acetyl-CoA:L-glutamate N-acetyltransferase (rxn00192), EC 2.3.1.1
   Acetyl-CoA + L-Glutamate -> CoA + H+ + N-Acetyl-L-glutamate  (cytosol)

18. 4-aminobutanal:NAD+ 1-oxidoreductase (rxn01851), EC 1.2.1.19, 1.2.1.3
   H2O + NAD + 4-Aminobutanal -> NADH + 2 H+ + GABA  (cytosol)

19. trans-4-Hydroxy-L-proline:NAD+ 5-oxidoreductase (rxn02356), EC 1.5.1.2, 1.5.1.12
   NAD + trans-4-Hydroxy-L-proline <-> NADH + H+ + 3-Hydroxy-L-1-pyrroline-5-carboxylate  (cytosol)

20. trans-4-Hydroxy-L-proline:NADP+ 5-oxidoreductase (rxn02358), EC 1.5.1.2, 1.5.1.12
   NADP + trans-4-Hydroxy-L-proline <-> NADPH + H+ + 3-Hydroxy-L-1-pyrroline-5-carboxylate  (cytosol)

21. trans-L-3-Hydroxyproline hydro-lyase (rxn03037), EC 4.2.1.77
   trans-L-3-Hydroxyproline -> H2O + 1-Pyrroline-2-carboxylate  (cytosol)

22. N4-Acetylaminobutanal:NAD+ oxidoreductase (rxn03423), EC 1.2.1.3
   H2O + NAD + N4-Acetylaminobutanal -> NADH + 2 H+ + 4-Acetamidobutanoate  (cytosol)